AGORA2 Streptococcus agalactiae GB00965: Phenylalanine metabolism
Organism: Streptococcus agalactiae GB00965
11 reactions and 16 genes.

1. 3-deoxy-D-arabino-heptulosonate 7-phosphate synthetase, EC 4.1.2.15
   D-Erythrose 4-phosphate + H2O + Phosphoenolpyruvate => 2-Dehydro-3-deoxy-D-arabino-heptonate 7-phosphate + phosphate  (cytosol)
   Genes: SAG0373_RS0109530 and unknown genes

2. 3-dehydroquinate synthase, EC 4.2.3.4
   2-Dehydro-3-deoxy-D-arabino-heptonate 7-phosphate => 3-Dehydroquinate + phosphate  (cytosol)
   Genes: WP_001195736.1 or SAG0373_RS0105455

3. 3-dehydroquinate dehydratase, irreversible, EC 4.2.1.10
   3-Dehydroquinate => 3-Dehydroshikimate + H2O  (cytosol)
   Genes: SAG0373_RS0105460 or WP_000589158.1

4. shikimate dehydrogenase, EC 1.1.1.25
   3-Dehydroshikimate + H+ + NADPH <=> NADP+ + Shikimate  (cytosol)
   Genes: SAG0373_RS0109500 or aroE

5. shikimate kinase, EC 2.7.1.71
   ATP + Shikimate => ADP + H+ + Shikimate 5-phosphate  (cytosol)
   Genes: 1154964.3.1347_1.peg

6. 3-phosphoshikimate 1-carboxyvinyltransferase, EC 2.5.1.19
   Phosphoenolpyruvate + Shikimate 5-phosphate <=> 5-O-(1-Carboxyvinyl)-3-phosphoshikimate + phosphate  (cytosol)
   Genes: 1154964.3.1346_6.peg

7. chorismate synthase, EC 4.2.3.5
   5-O-(1-Carboxyvinyl)-3-phosphoshikimate => chorismate + phosphate  (cytosol)
   Genes: 1154964.3.1076_9.peg

8. chorismate mutase, EC 5.4.99.5
   chorismate => Prephenate  (cytosol)
   Genes: 1154964.3.1927_10.peg or 1154964.3.287_10.peg

9. L-arogenate:2-oxoglutarate aminotransferase, EC 2.6.1.57
   L-Arogenate + Oxaloacetate <=> L-aspartate + Prephenate  (cytosol)
   Genes: 1154964.3.1253_18.peg or 1154964.3.1941_21.peg

10. Phenylalanine Transaminase, EC 2.6.1.1, 2.6.1.42, 2.6.1.5, 2.6.1.57, 2.6.1.58, 2.6.1.9
   2-Oxoglutarate + L-phenylalanine <=> L-glutamate + keto-phenylpyruvate  (cytosol)
   Genes: 1154964.3.1253_18.peg or 1154964.3.1941_21.peg

11. L-Phenylalanine Carboxy-Lyase, EC 4.1.1.28, 4.1.1.53
   H+ + L-phenylalanine => CO2 + 2-phenylethanamine  (cytosol)
   Genes: WP_000019267.1 or SAG0373_RS0101145

Genes: 1154964.3.1927_10.peg, 1154964.3.287_10.peg, 1154964.3.1076_9.peg, SAG0373_RS0109530, WP_001195736.1, SAG0373_RS0105455, SAG0373_RS0105460, WP_000589158.1, 1154964.3.1253_18.peg, 1154964.3.1941_21.peg, WP_000019267.1, SAG0373_RS0101145, 1154964.3.1346_6.peg, SAG0373_RS0109500, aroE, 1154964.3.1347_1.peg